One subsystem of FNED7-bin-6_model_KBase_model (celawson87/reverseEcology), a genome-scale metabolic model of an organism or community that the file does not name: 8 reactions and 5 genes.
The model file names no subsystems; reactions are grouped by the subsystem or pathway that their identifiers have in BiGG, VMH, KEGG or MetaCyc, so a group may be only a fragment of its pathway.

1. 5-Hydroxykynurenamine decarboxy-lyase, EC 4.1.1.28
   CO2 + 5-Hydroxykynurenamine <=> H+ + 5-Hydroxykynurenine  (cytosol_0)
   Genes: FNED7-bin-6.genome.CDS.1549

2. 3-Hydroxy-L-kynurenine hydrolase, EC 3.7.1.3
   H2O + 3-Hydroxy-L-kynurenine => L-Alanine + H+ + 3-Hydroxyanthranilate  (cytosol_0)
   Genes: FNED7-bin-6.genome.CDS.2333

3. Hydorogen-peroxide:hydrogen-peroxide oxidoreductase, EC 1.11.1.21, 1.11.1.6
   4 O2 + 2 3-Hydroxyanthranilate <=> 2 H2O2 + 2 H+ + 2 O2- + Cinnavalininate  (cytosol_0)
   Genes: FNED7-bin-6.genome.CDS.1805

4. L-Tryptophan decarboxy-lyase, EC 4.1.1.105, 4.1.1.28
   L-Tryptophan + H+ => CO2 + Tryptamine  (cytosol_0)
   Genes: FNED7-bin-6.genome.CDS.1549

5. rxn03366, EC 1.2.1.-
   H2O + NADP + 5-(2'-Formylethyl)-4,6-dihydroxypicolinate <=> NADPH + 2 H+ + 5-(2'-Carboxyethyl)-4,6-dihydroxypicolinate  (cytosol_0)
   Genes: FNED7-bin-6.genome.CDS.2353

6. rxn03365, EC 1.2.1.-
   H2O + NAD + 5-(2'-Formylethyl)-4,6-dihydroxypicolinate <=> NADH + 2 H+ + 5-(2'-Carboxyethyl)-4,6-dihydroxypicolinate  (cytosol_0)
   Genes: FNED7-bin-6.genome.CDS.2353

7. 5-Hydroxy-L-tryptophan decarboxy-lyase, EC 4.1.1.28
   H+ + 5-Hydroxy-L-tryptophan <=> CO2 + Serotonin  (cytosol_0)
   Genes: FNED7-bin-6.genome.CDS.1549

8. L-tryptophan:oxygen 2,3-oxidoreductase (decyclizing), EC 1.13.11.11, 1.13.11.52
   O2 + L-Tryptophan => N-Formylkynurenine  (cytosol_0)
   Genes: ((FNED7-bin-6.genome.CDS.2332)) or ((FNED7-bin-6.genome.CDS.2332))

Genes: FNED7-bin-6.genome.CDS.1805, FNED7-bin-6.genome.CDS.1549, FNED7-bin-6.genome.CDS.2333, FNED7-bin-6.genome.CDS.2353, FNED7-bin-6.genome.CDS.2332

Subsystem: Tryptophan metabolism